Nitrogen metabolism in an organism or community that the file does not name
Subsystem of 645462.3.PATRIC.KEGGprot.bhi (csbl/cdifficile_diet_interactions), a genome-scale metabolic model of an organism or community that the file does not name. It holds 7 reactions and 18 genes.
The model file names no subsystems; reactions are grouped by the subsystem or pathway that their identifiers have in BiGG, VMH, KEGG or MetaCyc, so a group may be only a fragment of its pathway.
The model names genes by KEGG entries, such as lrs:PX52LOC_04805. These are probably homologs, not this organism's own genes.

1. Nitrile aminohydrolase, EC 3.5.5.1, 3.5.5.2, 3.5.5.5
   R-CN + 2 H2O <=> NH3 + Carboxylic acid  (cytosol)
   Genes: lrs:PX52LOC_04805 or cdc:CD196_2686

2. ATP:carbamate phosphotransferase, EC 2.7.2.2
   Carbamate + ATP <=> ADP + Carbamoylphosphate  (cytosol)
   Genes: haxi:HAALTHF_04080n or cdf:CD630_35890 or cdf:CD630_35880 or cdc:CD196_3383 or cdc:CD196_3382 or ctc:CTC_01706

3. reduced ferredoxin:dinitrogen oxidoreductase (ATP-hydrolysing), EC 1.18.6.1
   N2 + 16 H2O + 16 ATP + 8 Reducedferredoxin <=> H2 + 16 ADP + 16 Phosphate + 2 NH3 + 6 H+ + 8 Oxidizedferredoxin  (cytosol)
   Genes: mzi:HWN40_01995 or metf:CFE53_03355

4. Ferredoxin--Nitrite Reductase, EC 1.7.7.1
   7 H+ + Nitrite + 6 Reducedferredoxin <=> 2 H2O + NH3 + 6 Oxidizedferredoxin  (cytosol)
   Genes: cdf:CD630_24310

5. ethylnitronate:oxygen 2-oxidoreductase (nitrite-forming), EC 1.13.12.16
   Ethylnitronate + O2 + H+ + FMNH2 <=> H2O + FMN + Acetaldehyde + Nitrite  (cytosol)
   Genes: amij:EQM06_11510 or pdc:CDIF630_02349

6. ammonium-hydroxide:NADP+ oxidoreductase, EC 1.7.1.4
   Nitrite + 3 NADH + 4 H+ => NH4OH + H2O + 3 NAD  (cytosol)
   Genes: fva:FV113G1_06790 or ctc:CTC_02521 or cia:BEN51_09555 or cbj:H04402_01403

7. Hydroxylamine Reductase (Nadh), EC 1.7.1.10, 1.7.99.1
   Hydroxylamine + NADH + 2 H+ => H2O + NAD + NH3  (cytosol)
   Genes: cdc:CD196_2031